One subsystem of ecYeast9-integrated (HanhanXioyoge/ECOMAP), a genome-scale metabolic model of Saccharomyces cerevisiae S288C: 1643 reactions and 286 genes (part 4 of 9).
The model file names no subsystems; reactions are grouped by the subsystem or pathway that their identifiers have in BiGG, VMH, KEGG or MetaCyc, so a group may be only a fragment of its pathway.

653. inositolphosphotransferase (PI (1-18:0, 2-16:1) MIPC-A (C24)), EC 2.-.-.-
   mannosylinositol phosphorylceramide A (C24) [Golgi] + 1-phosphatidyl-1D-myo-inositol (1-18:0, 2-16:1) [Golgi membrane] → inositol phosphomannosylinositol phosphoceramide A (C24) [Golgi] + diglyceride (1-18:0, 2-16:1) [Golgi membrane]
   Genes: IPT1 [YDR072C]

654. inositolphosphotransferase (PI (1-18:0, 2-16:1) MIPC-A (C26)), EC 2.-.-.-
   mannosylinositol phosphorylceramide A (C26) [Golgi] + 1-phosphatidyl-1D-myo-inositol (1-18:0, 2-16:1) [Golgi membrane] → inositol phosphomannosylinositol phosphoceramide A (C26) [Golgi] + diglyceride (1-18:0, 2-16:1) [Golgi membrane]
   Genes: IPT1 [YDR072C]

655. inositolphosphotransferase (PI (1-18:0, 2-16:1) MIPC-B' (C24)), EC 2.-.-.-
   mannosylinositol phosphorylceramide B' (C24) [Golgi] + 1-phosphatidyl-1D-myo-inositol (1-18:0, 2-16:1) [Golgi membrane] → inositol phosphomannosylinositol phosphoceramide B' (C24) [Golgi] + diglyceride (1-18:0, 2-16:1) [Golgi membrane]
   Genes: IPT1 [YDR072C]

656. inositolphosphotransferase (PI (1-18:0, 2-16:1) MIPC-B' (C26)), EC 2.-.-.-
   mannosylinositol phosphorylceramide B' (C26) [Golgi] + 1-phosphatidyl-1D-myo-inositol (1-18:0, 2-16:1) [Golgi membrane] → inositol phosphomannosylinositol phosphoceramide B' (C26) [Golgi] + diglyceride (1-18:0, 2-16:1) [Golgi membrane]
   Genes: IPT1 [YDR072C]

657. inositolphosphotransferase (PI (1-18:0, 2-16:1) MIPC-B (C24)), EC 2.-.-.-
   mannosylinositol phosphorylceramide B (C24) [Golgi] + 1-phosphatidyl-1D-myo-inositol (1-18:0, 2-16:1) [Golgi membrane] → inositol phosphomannosylinositol phosphoceramide B (C24) [Golgi] + diglyceride (1-18:0, 2-16:1) [Golgi membrane]
   Genes: IPT1 [YDR072C]

658. inositolphosphotransferase (PI (1-18:0, 2-16:1) MIPC-B (C26)), EC 2.-.-.-
   mannosylinositol phosphorylceramide B (C26) [Golgi] + 1-phosphatidyl-1D-myo-inositol (1-18:0, 2-16:1) [Golgi membrane] → inositol phosphomannosylinositol phosphoceramide B (C26) [Golgi] + diglyceride (1-18:0, 2-16:1) [Golgi membrane]
   Genes: IPT1 [YDR072C]

659. inositolphosphotransferase (PI (1-18:0, 2-16:1) MIPC-C (C24)), EC 2.-.-.-
   mannosylinositol phosphorylceramide C (C24) [Golgi] + 1-phosphatidyl-1D-myo-inositol (1-18:0, 2-16:1) [Golgi membrane] → inositol phosphomannosylinositol phosphoceramide C (C24) [Golgi] + diglyceride (1-18:0, 2-16:1) [Golgi membrane]
   Genes: IPT1 [YDR072C]

660. inositolphosphotransferase (PI (1-18:0, 2-16:1) MIPC-C (C26)), EC 2.-.-.-
   mannosylinositol phosphorylceramide C (C26) [Golgi] + 1-phosphatidyl-1D-myo-inositol (1-18:0, 2-16:1) [Golgi membrane] → inositol phosphomannosylinositol phosphoceramide C (C26) [Golgi] + diglyceride (1-18:0, 2-16:1) [Golgi membrane]
   Genes: IPT1 [YDR072C]

661. inositolphosphotransferase (PI (1-18:0, 2-16:1) MIPC-D (C24)), EC 2.-.-.-
   mannosylinositol phosphorylceramide D (C24) [Golgi] + 1-phosphatidyl-1D-myo-inositol (1-18:0, 2-16:1) [Golgi membrane] → inositol phosphomannosylinositol phosphoceramide D (C24) [Golgi] + diglyceride (1-18:0, 2-16:1) [Golgi membrane]
   Genes: IPT1 [YDR072C]

662. inositolphosphotransferase (PI (1-18:0, 2-16:1) MIPC-D (C26)), EC 2.-.-.-
   mannosylinositol phosphorylceramide D (C26) [Golgi] + 1-phosphatidyl-1D-myo-inositol (1-18:0, 2-16:1) [Golgi membrane] → inositol phosphomannosylinositol phosphoceramide D (C26) [Golgi] + diglyceride (1-18:0, 2-16:1) [Golgi membrane]
   Genes: IPT1 [YDR072C]

663. IPC synthase (PI (1-18:0, 2-16:1) ceramide-1 (C24)), EC 2.-.-.-
   ceramide-1 (C24) [Golgi] + 1-phosphatidyl-1D-myo-inositol (1-18:0, 2-16:1) [Golgi membrane] → inositol-P-ceramide A (C24) [Golgi] + diglyceride (1-18:0, 2-16:1) [Golgi membrane]
   Genes: KEI1 [YDR367W] and AUR1 [YKL004W]

664. IPC synthase (PI (1-18:0, 2-16:1) ceramide-1 (C26)), EC 2.-.-.-
   ceramide-1 (C26) [Golgi] + 1-phosphatidyl-1D-myo-inositol (1-18:0, 2-16:1) [Golgi membrane] → inositol-P-ceramide A (C26) [Golgi] + diglyceride (1-18:0, 2-16:1) [Golgi membrane]
   Genes: KEI1 [YDR367W] and AUR1 [YKL004W]

665. IPC synthase (PI (1-18:0, 2-16:1) ceramide-2 (C24)), EC 2.-.-.-
   ceramide-2 (C24) [Golgi] + 1-phosphatidyl-1D-myo-inositol (1-18:0, 2-16:1) [Golgi membrane] → inositol-P-ceramide B (C24) [Golgi] + diglyceride (1-18:0, 2-16:1) [Golgi membrane]
   Genes: KEI1 [YDR367W] and AUR1 [YKL004W]

666. IPC synthase (PI (1-18:0, 2-16:1) ceramide-2 (C26)), EC 2.-.-.-
   ceramide-2 (C26) [Golgi] + 1-phosphatidyl-1D-myo-inositol (1-18:0, 2-16:1) [Golgi membrane] → inositol-P-ceramide B (C26) [Golgi] + diglyceride (1-18:0, 2-16:1) [Golgi membrane]
   Genes: KEI1 [YDR367W] and AUR1 [YKL004W]

667. IPC synthase (PI (1-18:0, 2-16:1) ceramide-4 (C24)), EC 2.-.-.-
   ceramide-4 (C24) [Golgi] + 1-phosphatidyl-1D-myo-inositol (1-18:0, 2-16:1) [Golgi membrane] → inositol-P-ceramide D (C24) [Golgi] + diglyceride (1-18:0, 2-16:1) [Golgi membrane]
   Genes: KEI1 [YDR367W] and AUR1 [YKL004W]

668. IPC synthase (PI (1-18:0, 2-16:1) ceramide-4 (C26)), EC 2.-.-.-
   ceramide-4 (C26) [Golgi] + 1-phosphatidyl-1D-myo-inositol (1-18:0, 2-16:1) [Golgi membrane] → inositol-P-ceramide D (C26) [Golgi] + diglyceride (1-18:0, 2-16:1) [Golgi membrane]
   Genes: KEI1 [YDR367W] and AUR1 [YKL004W]

669. 1-phosphatidyl-1D-myo-inositol (1-18:0, 2-16:1) transport, ER membrane-vacuolar membrane
   1-phosphatidyl-1D-myo-inositol (1-18:0, 2-16:1) [endoplasmic reticulum membrane] ⇌ 1-phosphatidyl-1D-myo-inositol (1-18:0, 2-16:1) [vacuolar membrane]

670. 1-phosphatidyl-1D-myo-inositol (1-18:0, 2-16:1) transport, ER membrane-cell envelope
   1-phosphatidyl-1D-myo-inositol (1-18:0, 2-16:1) [endoplasmic reticulum membrane] ⇌ 1-phosphatidyl-1D-myo-inositol (1-18:0, 2-16:1) [cell envelope]

671. 1-phosphatidyl-1D-myo-inositol (1-18:0, 2-16:1) transport, ER membrane-nucleus
   1-phosphatidyl-1D-myo-inositol (1-18:0, 2-16:1) [endoplasmic reticulum membrane] ⇌ 1-phosphatidyl-1D-myo-inositol (1-18:0, 2-16:1) [nucleus]

672. 1-phosphatidyl-1D-myo-inositol (1-18:1, 2-16:1) transport, cytoplasm-ER membrane
   1-phosphatidyl-1D-myo-inositol (1-18:1, 2-16:1) [cytoplasm] ⇌ 1-phosphatidyl-1D-myo-inositol (1-18:1, 2-16:1) [endoplasmic reticulum membrane]

673. 1-phosphatidyl-1D-myo-inositol (1-18:1, 2-16:1) transport, ER membrane-Golgi membrane
   1-phosphatidyl-1D-myo-inositol (1-18:1, 2-16:1) [endoplasmic reticulum membrane] ⇌ 1-phosphatidyl-1D-myo-inositol (1-18:1, 2-16:1) [Golgi membrane]

674. inositolphosphotransferase (PI (1-18:1, 2-16:1) MIPC-A (C24)), EC 2.-.-.-
   mannosylinositol phosphorylceramide A (C24) [Golgi] + 1-phosphatidyl-1D-myo-inositol (1-18:1, 2-16:1) [Golgi membrane] → inositol phosphomannosylinositol phosphoceramide A (C24) [Golgi] + diglyceride (1-18:1, 2-16:1) [Golgi membrane]
   Genes: IPT1 [YDR072C]

675. inositolphosphotransferase (PI (1-18:1, 2-16:1) MIPC-A (C26)), EC 2.-.-.-
   mannosylinositol phosphorylceramide A (C26) [Golgi] + 1-phosphatidyl-1D-myo-inositol (1-18:1, 2-16:1) [Golgi membrane] → inositol phosphomannosylinositol phosphoceramide A (C26) [Golgi] + diglyceride (1-18:1, 2-16:1) [Golgi membrane]
   Genes: IPT1 [YDR072C]

676. inositolphosphotransferase (PI (1-18:1, 2-16:1) MIPC-B' (C24)), EC 2.-.-.-
   mannosylinositol phosphorylceramide B' (C24) [Golgi] + 1-phosphatidyl-1D-myo-inositol (1-18:1, 2-16:1) [Golgi membrane] → inositol phosphomannosylinositol phosphoceramide B' (C24) [Golgi] + diglyceride (1-18:1, 2-16:1) [Golgi membrane]
   Genes: IPT1 [YDR072C]

677. inositolphosphotransferase (PI (1-18:1, 2-16:1) MIPC-B' (C26)), EC 2.-.-.-
   mannosylinositol phosphorylceramide B' (C26) [Golgi] + 1-phosphatidyl-1D-myo-inositol (1-18:1, 2-16:1) [Golgi membrane] → inositol phosphomannosylinositol phosphoceramide B' (C26) [Golgi] + diglyceride (1-18:1, 2-16:1) [Golgi membrane]
   Genes: IPT1 [YDR072C]

678. inositolphosphotransferase (PI (1-18:1, 2-16:1) MIPC-B (C24)), EC 2.-.-.-
   mannosylinositol phosphorylceramide B (C24) [Golgi] + 1-phosphatidyl-1D-myo-inositol (1-18:1, 2-16:1) [Golgi membrane] → inositol phosphomannosylinositol phosphoceramide B (C24) [Golgi] + diglyceride (1-18:1, 2-16:1) [Golgi membrane]
   Genes: IPT1 [YDR072C]

679. inositolphosphotransferase (PI (1-18:1, 2-16:1) MIPC-B (C26)), EC 2.-.-.-
   mannosylinositol phosphorylceramide B (C26) [Golgi] + 1-phosphatidyl-1D-myo-inositol (1-18:1, 2-16:1) [Golgi membrane] → inositol phosphomannosylinositol phosphoceramide B (C26) [Golgi] + diglyceride (1-18:1, 2-16:1) [Golgi membrane]
   Genes: IPT1 [YDR072C]

680. inositolphosphotransferase (PI (1-18:1, 2-16:1) MIPC-C (C24)), EC 2.-.-.-
   mannosylinositol phosphorylceramide C (C24) [Golgi] + 1-phosphatidyl-1D-myo-inositol (1-18:1, 2-16:1) [Golgi membrane] → inositol phosphomannosylinositol phosphoceramide C (C24) [Golgi] + diglyceride (1-18:1, 2-16:1) [Golgi membrane]
   Genes: IPT1 [YDR072C]

681. inositolphosphotransferase (PI (1-18:1, 2-16:1) MIPC-C (C26)), EC 2.-.-.-
   mannosylinositol phosphorylceramide C (C26) [Golgi] + 1-phosphatidyl-1D-myo-inositol (1-18:1, 2-16:1) [Golgi membrane] → inositol phosphomannosylinositol phosphoceramide C (C26) [Golgi] + diglyceride (1-18:1, 2-16:1) [Golgi membrane]
   Genes: IPT1 [YDR072C]

682. inositolphosphotransferase (PI (1-18:1, 2-16:1) MIPC-D (C24)), EC 2.-.-.-
   mannosylinositol phosphorylceramide D (C24) [Golgi] + 1-phosphatidyl-1D-myo-inositol (1-18:1, 2-16:1) [Golgi membrane] → inositol phosphomannosylinositol phosphoceramide D (C24) [Golgi] + diglyceride (1-18:1, 2-16:1) [Golgi membrane]
   Genes: IPT1 [YDR072C]

683. inositolphosphotransferase (PI (1-18:1, 2-16:1) MIPC-D (C26)), EC 2.-.-.-
   mannosylinositol phosphorylceramide D (C26) [Golgi] + 1-phosphatidyl-1D-myo-inositol (1-18:1, 2-16:1) [Golgi membrane] → inositol phosphomannosylinositol phosphoceramide D (C26) [Golgi] + diglyceride (1-18:1, 2-16:1) [Golgi membrane]
   Genes: IPT1 [YDR072C]

684. IPC synthase (PI (1-18:1, 2-16:1) ceramide-1 (C24)), EC 2.-.-.-
   ceramide-1 (C24) [Golgi] + 1-phosphatidyl-1D-myo-inositol (1-18:1, 2-16:1) [Golgi membrane] → inositol-P-ceramide A (C24) [Golgi] + diglyceride (1-18:1, 2-16:1) [Golgi membrane]
   Genes: KEI1 [YDR367W] and AUR1 [YKL004W]

685. IPC synthase (PI (1-18:1, 2-16:1) ceramide-1 (C26)), EC 2.-.-.-
   ceramide-1 (C26) [Golgi] + 1-phosphatidyl-1D-myo-inositol (1-18:1, 2-16:1) [Golgi membrane] → inositol-P-ceramide A (C26) [Golgi] + diglyceride (1-18:1, 2-16:1) [Golgi membrane]
   Genes: KEI1 [YDR367W] and AUR1 [YKL004W]

686. IPC synthase (PI (1-18:1, 2-16:1) ceramide-2 (C24)), EC 2.-.-.-
   ceramide-2 (C24) [Golgi] + 1-phosphatidyl-1D-myo-inositol (1-18:1, 2-16:1) [Golgi membrane] → inositol-P-ceramide B (C24) [Golgi] + diglyceride (1-18:1, 2-16:1) [Golgi membrane]
   Genes: KEI1 [YDR367W] and AUR1 [YKL004W]

687. IPC synthase (PI (1-18:1, 2-16:1) ceramide-2 (C26)), EC 2.-.-.-
   ceramide-2 (C26) [Golgi] + 1-phosphatidyl-1D-myo-inositol (1-18:1, 2-16:1) [Golgi membrane] → inositol-P-ceramide B (C26) [Golgi] + diglyceride (1-18:1, 2-16:1) [Golgi membrane]
   Genes: KEI1 [YDR367W] and AUR1 [YKL004W]

688. IPC synthase (PI (1-18:1, 2-16:1) ceramide-4 (C24)), EC 2.-.-.-
   ceramide-4 (C24) [Golgi] + 1-phosphatidyl-1D-myo-inositol (1-18:1, 2-16:1) [Golgi membrane] → inositol-P-ceramide D (C24) [Golgi] + diglyceride (1-18:1, 2-16:1) [Golgi membrane]
   Genes: KEI1 [YDR367W] and AUR1 [YKL004W]

689. IPC synthase (PI (1-18:1, 2-16:1) ceramide-4 (C26)), EC 2.-.-.-
   ceramide-4 (C26) [Golgi] + 1-phosphatidyl-1D-myo-inositol (1-18:1, 2-16:1) [Golgi membrane] → inositol-P-ceramide D (C26) [Golgi] + diglyceride (1-18:1, 2-16:1) [Golgi membrane]
   Genes: KEI1 [YDR367W] and AUR1 [YKL004W]

690. 1-phosphatidyl-1D-myo-inositol (1-18:1, 2-16:1) transport, ER membrane-vacuolar membrane
   1-phosphatidyl-1D-myo-inositol (1-18:1, 2-16:1) [endoplasmic reticulum membrane] ⇌ 1-phosphatidyl-1D-myo-inositol (1-18:1, 2-16:1) [vacuolar membrane]

691. 1-phosphatidyl-1D-myo-inositol (1-18:1, 2-16:1) transport, ER membrane-cell envelope
   1-phosphatidyl-1D-myo-inositol (1-18:1, 2-16:1) [endoplasmic reticulum membrane] ⇌ 1-phosphatidyl-1D-myo-inositol (1-18:1, 2-16:1) [cell envelope]

692. 1-phosphatidyl-1D-myo-inositol (1-18:1, 2-16:1) transport, ER membrane-nucleus
   1-phosphatidyl-1D-myo-inositol (1-18:1, 2-16:1) [endoplasmic reticulum membrane] ⇌ 1-phosphatidyl-1D-myo-inositol (1-18:1, 2-16:1) [nucleus]

693. 1-phosphatidyl-1D-myo-inositol (1-16:0, 2-18:1) transport, cytoplasm-ER membrane
   1-phosphatidyl-1D-myo-inositol (1-16:0, 2-18:1) [cytoplasm] ⇌ 1-phosphatidyl-1D-myo-inositol (1-16:0, 2-18:1) [endoplasmic reticulum membrane]

694. 1-phosphatidyl-1D-myo-inositol (1-16:0, 2-18:1) transport, ER membrane-Golgi membrane
   1-phosphatidyl-1D-myo-inositol (1-16:0, 2-18:1) [endoplasmic reticulum membrane] ⇌ 1-phosphatidyl-1D-myo-inositol (1-16:0, 2-18:1) [Golgi membrane]

695. inositolphosphotransferase (PI (1-16:0, 2-18:1) MIPC-A (C24)), EC 2.-.-.-
   mannosylinositol phosphorylceramide A (C24) [Golgi] + 1-phosphatidyl-1D-myo-inositol (1-16:0, 2-18:1) [Golgi membrane] → inositol phosphomannosylinositol phosphoceramide A (C24) [Golgi] + diglyceride (1-16:0, 2-18:1) [Golgi membrane]
   Genes: IPT1 [YDR072C]

696. inositolphosphotransferase (PI (1-16:0, 2-18:1) MIPC-A (C26)), EC 2.-.-.-
   mannosylinositol phosphorylceramide A (C26) [Golgi] + 1-phosphatidyl-1D-myo-inositol (1-16:0, 2-18:1) [Golgi membrane] → inositol phosphomannosylinositol phosphoceramide A (C26) [Golgi] + diglyceride (1-16:0, 2-18:1) [Golgi membrane]
   Genes: IPT1 [YDR072C]

697. inositolphosphotransferase (PI (1-16:0, 2-18:1) MIPC-B' (C24)), EC 2.-.-.-
   mannosylinositol phosphorylceramide B' (C24) [Golgi] + 1-phosphatidyl-1D-myo-inositol (1-16:0, 2-18:1) [Golgi membrane] → inositol phosphomannosylinositol phosphoceramide B' (C24) [Golgi] + diglyceride (1-16:0, 2-18:1) [Golgi membrane]
   Genes: IPT1 [YDR072C]

698. inositolphosphotransferase (PI (1-16:0, 2-18:1) MIPC-B' (C26)), EC 2.-.-.-
   mannosylinositol phosphorylceramide B' (C26) [Golgi] + 1-phosphatidyl-1D-myo-inositol (1-16:0, 2-18:1) [Golgi membrane] → inositol phosphomannosylinositol phosphoceramide B' (C26) [Golgi] + diglyceride (1-16:0, 2-18:1) [Golgi membrane]
   Genes: IPT1 [YDR072C]

699. inositolphosphotransferase (PI (1-16:0, 2-18:1) MIPC-B (C24)), EC 2.-.-.-
   mannosylinositol phosphorylceramide B (C24) [Golgi] + 1-phosphatidyl-1D-myo-inositol (1-16:0, 2-18:1) [Golgi membrane] → inositol phosphomannosylinositol phosphoceramide B (C24) [Golgi] + diglyceride (1-16:0, 2-18:1) [Golgi membrane]
   Genes: IPT1 [YDR072C]

700. inositolphosphotransferase (PI (1-16:0, 2-18:1) MIPC-B (C26)), EC 2.-.-.-
   mannosylinositol phosphorylceramide B (C26) [Golgi] + 1-phosphatidyl-1D-myo-inositol (1-16:0, 2-18:1) [Golgi membrane] → inositol phosphomannosylinositol phosphoceramide B (C26) [Golgi] + diglyceride (1-16:0, 2-18:1) [Golgi membrane]
   Genes: IPT1 [YDR072C]

701. inositolphosphotransferase (PI (1-16:0, 2-18:1) MIPC-C (C24)), EC 2.-.-.-
   mannosylinositol phosphorylceramide C (C24) [Golgi] + 1-phosphatidyl-1D-myo-inositol (1-16:0, 2-18:1) [Golgi membrane] → inositol phosphomannosylinositol phosphoceramide C (C24) [Golgi] + diglyceride (1-16:0, 2-18:1) [Golgi membrane]
   Genes: IPT1 [YDR072C]

702. inositolphosphotransferase (PI (1-16:0, 2-18:1) MIPC-C (C26)), EC 2.-.-.-
   mannosylinositol phosphorylceramide C (C26) [Golgi] + 1-phosphatidyl-1D-myo-inositol (1-16:0, 2-18:1) [Golgi membrane] → inositol phosphomannosylinositol phosphoceramide C (C26) [Golgi] + diglyceride (1-16:0, 2-18:1) [Golgi membrane]
   Genes: IPT1 [YDR072C]

703. inositolphosphotransferase (PI (1-16:0, 2-18:1) MIPC-D (C24)), EC 2.-.-.-
   mannosylinositol phosphorylceramide D (C24) [Golgi] + 1-phosphatidyl-1D-myo-inositol (1-16:0, 2-18:1) [Golgi membrane] → inositol phosphomannosylinositol phosphoceramide D (C24) [Golgi] + diglyceride (1-16:0, 2-18:1) [Golgi membrane]
   Genes: IPT1 [YDR072C]

704. inositolphosphotransferase (PI (1-16:0, 2-18:1) MIPC-D (C26)), EC 2.-.-.-
   mannosylinositol phosphorylceramide D (C26) [Golgi] + 1-phosphatidyl-1D-myo-inositol (1-16:0, 2-18:1) [Golgi membrane] → inositol phosphomannosylinositol phosphoceramide D (C26) [Golgi] + diglyceride (1-16:0, 2-18:1) [Golgi membrane]
   Genes: IPT1 [YDR072C]

705. IPC synthase (PI (1-16:0, 2-18:1) ceramide-1 (C24)), EC 2.-.-.-
   ceramide-1 (C24) [Golgi] + 1-phosphatidyl-1D-myo-inositol (1-16:0, 2-18:1) [Golgi membrane] → inositol-P-ceramide A (C24) [Golgi] + diglyceride (1-16:0, 2-18:1) [Golgi membrane]
   Genes: KEI1 [YDR367W] and AUR1 [YKL004W]

706. IPC synthase (PI (1-16:0, 2-18:1) ceramide-1 (C26)), EC 2.-.-.-
   ceramide-1 (C26) [Golgi] + 1-phosphatidyl-1D-myo-inositol (1-16:0, 2-18:1) [Golgi membrane] → inositol-P-ceramide A (C26) [Golgi] + diglyceride (1-16:0, 2-18:1) [Golgi membrane]
   Genes: KEI1 [YDR367W] and AUR1 [YKL004W]

707. IPC synthase (PI (1-16:0, 2-18:1) ceramide-2 (C24)), EC 2.-.-.-
   ceramide-2 (C24) [Golgi] + 1-phosphatidyl-1D-myo-inositol (1-16:0, 2-18:1) [Golgi membrane] → inositol-P-ceramide B (C24) [Golgi] + diglyceride (1-16:0, 2-18:1) [Golgi membrane]
   Genes: KEI1 [YDR367W] and AUR1 [YKL004W]

708. IPC synthase (PI (1-16:0, 2-18:1) ceramide-2 (C26)), EC 2.-.-.-
   ceramide-2 (C26) [Golgi] + 1-phosphatidyl-1D-myo-inositol (1-16:0, 2-18:1) [Golgi membrane] → inositol-P-ceramide B (C26) [Golgi] + diglyceride (1-16:0, 2-18:1) [Golgi membrane]
   Genes: KEI1 [YDR367W] and AUR1 [YKL004W]

709. IPC synthase (PI (1-16:0, 2-18:1) ceramide-4 (C24)), EC 2.-.-.-
   ceramide-4 (C24) [Golgi] + 1-phosphatidyl-1D-myo-inositol (1-16:0, 2-18:1) [Golgi membrane] → inositol-P-ceramide D (C24) [Golgi] + diglyceride (1-16:0, 2-18:1) [Golgi membrane]
   Genes: KEI1 [YDR367W] and AUR1 [YKL004W]

710. IPC synthase (PI (1-16:0, 2-18:1) ceramide-4 (C26)), EC 2.-.-.-
   ceramide-4 (C26) [Golgi] + 1-phosphatidyl-1D-myo-inositol (1-16:0, 2-18:1) [Golgi membrane] → inositol-P-ceramide D (C26) [Golgi] + diglyceride (1-16:0, 2-18:1) [Golgi membrane]
   Genes: KEI1 [YDR367W] and AUR1 [YKL004W]

711. 1-phosphatidyl-1D-myo-inositol (1-16:0, 2-18:1) transport, ER membrane-vacuolar membrane
   1-phosphatidyl-1D-myo-inositol (1-16:0, 2-18:1) [endoplasmic reticulum membrane] ⇌ 1-phosphatidyl-1D-myo-inositol (1-16:0, 2-18:1) [vacuolar membrane]

712. 1-phosphatidyl-1D-myo-inositol (1-16:0, 2-18:1) transport, ER membrane-cell envelope
   1-phosphatidyl-1D-myo-inositol (1-16:0, 2-18:1) [endoplasmic reticulum membrane] ⇌ 1-phosphatidyl-1D-myo-inositol (1-16:0, 2-18:1) [cell envelope]

713. 1-phosphatidyl-1D-myo-inositol (1-16:0, 2-18:1) transport, ER membrane-nucleus
   1-phosphatidyl-1D-myo-inositol (1-16:0, 2-18:1) [endoplasmic reticulum membrane] ⇌ 1-phosphatidyl-1D-myo-inositol (1-16:0, 2-18:1) [nucleus]

714. 1-phosphatidyl-1D-myo-inositol (1-16:1, 2-18:1) transport, cytoplasm-ER membrane
   1-phosphatidyl-1D-myo-inositol (1-16:1, 2-18:1) [cytoplasm] ⇌ 1-phosphatidyl-1D-myo-inositol (1-16:1, 2-18:1) [endoplasmic reticulum membrane]

715. 1-phosphatidyl-1D-myo-inositol (1-16:1, 2-18:1) transport, ER membrane-Golgi membrane
   1-phosphatidyl-1D-myo-inositol (1-16:1, 2-18:1) [endoplasmic reticulum membrane] ⇌ 1-phosphatidyl-1D-myo-inositol (1-16:1, 2-18:1) [Golgi membrane]

716. inositolphosphotransferase (PI (1-16:1, 2-18:1) MIPC-A (C24)), EC 2.-.-.-
   mannosylinositol phosphorylceramide A (C24) [Golgi] + 1-phosphatidyl-1D-myo-inositol (1-16:1, 2-18:1) [Golgi membrane] → inositol phosphomannosylinositol phosphoceramide A (C24) [Golgi] + diglyceride (1-16:1, 2-18:1) [Golgi membrane]
   Genes: IPT1 [YDR072C]

717. inositolphosphotransferase (PI (1-16:1, 2-18:1) MIPC-A (C26)), EC 2.-.-.-
   mannosylinositol phosphorylceramide A (C26) [Golgi] + 1-phosphatidyl-1D-myo-inositol (1-16:1, 2-18:1) [Golgi membrane] → inositol phosphomannosylinositol phosphoceramide A (C26) [Golgi] + diglyceride (1-16:1, 2-18:1) [Golgi membrane]
   Genes: IPT1 [YDR072C]

718. inositolphosphotransferase (PI (1-16:1, 2-18:1) MIPC-B' (C24)), EC 2.-.-.-
   mannosylinositol phosphorylceramide B' (C24) [Golgi] + 1-phosphatidyl-1D-myo-inositol (1-16:1, 2-18:1) [Golgi membrane] → inositol phosphomannosylinositol phosphoceramide B' (C24) [Golgi] + diglyceride (1-16:1, 2-18:1) [Golgi membrane]
   Genes: IPT1 [YDR072C]

719. inositolphosphotransferase (PI (1-16:1, 2-18:1) MIPC-B' (C26)), EC 2.-.-.-
   mannosylinositol phosphorylceramide B' (C26) [Golgi] + 1-phosphatidyl-1D-myo-inositol (1-16:1, 2-18:1) [Golgi membrane] → inositol phosphomannosylinositol phosphoceramide B' (C26) [Golgi] + diglyceride (1-16:1, 2-18:1) [Golgi membrane]
   Genes: IPT1 [YDR072C]

720. inositolphosphotransferase (PI (1-16:1, 2-18:1) MIPC-B (C24)), EC 2.-.-.-
   mannosylinositol phosphorylceramide B (C24) [Golgi] + 1-phosphatidyl-1D-myo-inositol (1-16:1, 2-18:1) [Golgi membrane] → inositol phosphomannosylinositol phosphoceramide B (C24) [Golgi] + diglyceride (1-16:1, 2-18:1) [Golgi membrane]
   Genes: IPT1 [YDR072C]

721. inositolphosphotransferase (PI (1-16:1, 2-18:1) MIPC-B (C26)), EC 2.-.-.-
   mannosylinositol phosphorylceramide B (C26) [Golgi] + 1-phosphatidyl-1D-myo-inositol (1-16:1, 2-18:1) [Golgi membrane] → inositol phosphomannosylinositol phosphoceramide B (C26) [Golgi] + diglyceride (1-16:1, 2-18:1) [Golgi membrane]
   Genes: IPT1 [YDR072C]

722. inositolphosphotransferase (PI (1-16:1, 2-18:1) MIPC-C (C24)), EC 2.-.-.-
   mannosylinositol phosphorylceramide C (C24) [Golgi] + 1-phosphatidyl-1D-myo-inositol (1-16:1, 2-18:1) [Golgi membrane] → inositol phosphomannosylinositol phosphoceramide C (C24) [Golgi] + diglyceride (1-16:1, 2-18:1) [Golgi membrane]
   Genes: IPT1 [YDR072C]

723. inositolphosphotransferase (PI (1-16:1, 2-18:1) MIPC-C (C26)), EC 2.-.-.-
   mannosylinositol phosphorylceramide C (C26) [Golgi] + 1-phosphatidyl-1D-myo-inositol (1-16:1, 2-18:1) [Golgi membrane] → inositol phosphomannosylinositol phosphoceramide C (C26) [Golgi] + diglyceride (1-16:1, 2-18:1) [Golgi membrane]
   Genes: IPT1 [YDR072C]

724. inositolphosphotransferase (PI (1-16:1, 2-18:1) MIPC-D (C24)), EC 2.-.-.-
   mannosylinositol phosphorylceramide D (C24) [Golgi] + 1-phosphatidyl-1D-myo-inositol (1-16:1, 2-18:1) [Golgi membrane] → inositol phosphomannosylinositol phosphoceramide D (C24) [Golgi] + diglyceride (1-16:1, 2-18:1) [Golgi membrane]
   Genes: IPT1 [YDR072C]

725. inositolphosphotransferase (PI (1-16:1, 2-18:1) MIPC-D (C26)), EC 2.-.-.-
   mannosylinositol phosphorylceramide D (C26) [Golgi] + 1-phosphatidyl-1D-myo-inositol (1-16:1, 2-18:1) [Golgi membrane] → inositol phosphomannosylinositol phosphoceramide D (C26) [Golgi] + diglyceride (1-16:1, 2-18:1) [Golgi membrane]
   Genes: IPT1 [YDR072C]

726. IPC synthase (PI (1-16:1, 2-18:1) ceramide-1 (C24)), EC 2.-.-.-
   ceramide-1 (C24) [Golgi] + 1-phosphatidyl-1D-myo-inositol (1-16:1, 2-18:1) [Golgi membrane] → inositol-P-ceramide A (C24) [Golgi] + diglyceride (1-16:1, 2-18:1) [Golgi membrane]
   Genes: KEI1 [YDR367W] and AUR1 [YKL004W]

727. IPC synthase (PI (1-16:1, 2-18:1) ceramide-1 (C26)), EC 2.-.-.-
   ceramide-1 (C26) [Golgi] + 1-phosphatidyl-1D-myo-inositol (1-16:1, 2-18:1) [Golgi membrane] → inositol-P-ceramide A (C26) [Golgi] + diglyceride (1-16:1, 2-18:1) [Golgi membrane]
   Genes: KEI1 [YDR367W] and AUR1 [YKL004W]

728. IPC synthase (PI (1-16:1, 2-18:1) ceramide-2 (C24)), EC 2.-.-.-
   ceramide-2 (C24) [Golgi] + 1-phosphatidyl-1D-myo-inositol (1-16:1, 2-18:1) [Golgi membrane] → inositol-P-ceramide B (C24) [Golgi] + diglyceride (1-16:1, 2-18:1) [Golgi membrane]
   Genes: KEI1 [YDR367W] and AUR1 [YKL004W]

729. IPC synthase (PI (1-16:1, 2-18:1) ceramide-2 (C26)), EC 2.-.-.-
   ceramide-2 (C26) [Golgi] + 1-phosphatidyl-1D-myo-inositol (1-16:1, 2-18:1) [Golgi membrane] → inositol-P-ceramide B (C26) [Golgi] + diglyceride (1-16:1, 2-18:1) [Golgi membrane]
   Genes: KEI1 [YDR367W] and AUR1 [YKL004W]

730. IPC synthase (PI (1-16:1, 2-18:1) ceramide-4 (C24)), EC 2.-.-.-
   ceramide-4 (C24) [Golgi] + 1-phosphatidyl-1D-myo-inositol (1-16:1, 2-18:1) [Golgi membrane] → inositol-P-ceramide D (C24) [Golgi] + diglyceride (1-16:1, 2-18:1) [Golgi membrane]
   Genes: KEI1 [YDR367W] and AUR1 [YKL004W]

731. IPC synthase (PI (1-16:1, 2-18:1) ceramide-4 (C26)), EC 2.-.-.-
   ceramide-4 (C26) [Golgi] + 1-phosphatidyl-1D-myo-inositol (1-16:1, 2-18:1) [Golgi membrane] → inositol-P-ceramide D (C26) [Golgi] + diglyceride (1-16:1, 2-18:1) [Golgi membrane]
   Genes: KEI1 [YDR367W] and AUR1 [YKL004W]

732. 1-phosphatidyl-1D-myo-inositol (1-16:1, 2-18:1) transport, ER membrane-vacuolar membrane
   1-phosphatidyl-1D-myo-inositol (1-16:1, 2-18:1) [endoplasmic reticulum membrane] ⇌ 1-phosphatidyl-1D-myo-inositol (1-16:1, 2-18:1) [vacuolar membrane]

733. 1-phosphatidyl-1D-myo-inositol (1-16:1, 2-18:1) transport, ER membrane-cell envelope
   1-phosphatidyl-1D-myo-inositol (1-16:1, 2-18:1) [endoplasmic reticulum membrane] ⇌ 1-phosphatidyl-1D-myo-inositol (1-16:1, 2-18:1) [cell envelope]

734. 1-phosphatidyl-1D-myo-inositol (1-16:1, 2-18:1) transport, ER membrane-nucleus
   1-phosphatidyl-1D-myo-inositol (1-16:1, 2-18:1) [endoplasmic reticulum membrane] ⇌ 1-phosphatidyl-1D-myo-inositol (1-16:1, 2-18:1) [nucleus]

735. 1-phosphatidyl-1D-myo-inositol (1-18:0, 2-18:1) transport, cytoplasm-ER membrane
   1-phosphatidyl-1D-myo-inositol (1-18:0, 2-18:1) [cytoplasm] ⇌ 1-phosphatidyl-1D-myo-inositol (1-18:0, 2-18:1) [endoplasmic reticulum membrane]

736. 1-phosphatidyl-1D-myo-inositol (1-18:0, 2-18:1) transport, ER membrane-Golgi membrane
   1-phosphatidyl-1D-myo-inositol (1-18:0, 2-18:1) [endoplasmic reticulum membrane] ⇌ 1-phosphatidyl-1D-myo-inositol (1-18:0, 2-18:1) [Golgi membrane]

737. inositolphosphotransferase (PI (1-18:0, 2-18:1) MIPC-A (C24)), EC 2.-.-.-
   mannosylinositol phosphorylceramide A (C24) [Golgi] + 1-phosphatidyl-1D-myo-inositol (1-18:0, 2-18:1) [Golgi membrane] → inositol phosphomannosylinositol phosphoceramide A (C24) [Golgi] + diglyceride (1-18:0, 2-18:1) [Golgi membrane]
   Genes: IPT1 [YDR072C]

738. inositolphosphotransferase (PI (1-18:0, 2-18:1) MIPC-A (C26)), EC 2.-.-.-
   mannosylinositol phosphorylceramide A (C26) [Golgi] + 1-phosphatidyl-1D-myo-inositol (1-18:0, 2-18:1) [Golgi membrane] → inositol phosphomannosylinositol phosphoceramide A (C26) [Golgi] + diglyceride (1-18:0, 2-18:1) [Golgi membrane]
   Genes: IPT1 [YDR072C]

739. inositolphosphotransferase (PI (1-18:0, 2-18:1) MIPC-B' (C24)), EC 2.-.-.-
   mannosylinositol phosphorylceramide B' (C24) [Golgi] + 1-phosphatidyl-1D-myo-inositol (1-18:0, 2-18:1) [Golgi membrane] → inositol phosphomannosylinositol phosphoceramide B' (C24) [Golgi] + diglyceride (1-18:0, 2-18:1) [Golgi membrane]
   Genes: IPT1 [YDR072C]

740. inositolphosphotransferase (PI (1-18:0, 2-18:1) MIPC-B' (C26)), EC 2.-.-.-
   mannosylinositol phosphorylceramide B' (C26) [Golgi] + 1-phosphatidyl-1D-myo-inositol (1-18:0, 2-18:1) [Golgi membrane] → inositol phosphomannosylinositol phosphoceramide B' (C26) [Golgi] + diglyceride (1-18:0, 2-18:1) [Golgi membrane]
   Genes: IPT1 [YDR072C]

741. inositolphosphotransferase (PI (1-18:0, 2-18:1) MIPC-B (C24)), EC 2.-.-.-
   mannosylinositol phosphorylceramide B (C24) [Golgi] + 1-phosphatidyl-1D-myo-inositol (1-18:0, 2-18:1) [Golgi membrane] → inositol phosphomannosylinositol phosphoceramide B (C24) [Golgi] + diglyceride (1-18:0, 2-18:1) [Golgi membrane]
   Genes: IPT1 [YDR072C]

742. inositolphosphotransferase (PI (1-18:0, 2-18:1) MIPC-B (C26)), EC 2.-.-.-
   mannosylinositol phosphorylceramide B (C26) [Golgi] + 1-phosphatidyl-1D-myo-inositol (1-18:0, 2-18:1) [Golgi membrane] → inositol phosphomannosylinositol phosphoceramide B (C26) [Golgi] + diglyceride (1-18:0, 2-18:1) [Golgi membrane]
   Genes: IPT1 [YDR072C]

743. inositolphosphotransferase (PI (1-18:0, 2-18:1) MIPC-C (C24)), EC 2.-.-.-
   mannosylinositol phosphorylceramide C (C24) [Golgi] + 1-phosphatidyl-1D-myo-inositol (1-18:0, 2-18:1) [Golgi membrane] → inositol phosphomannosylinositol phosphoceramide C (C24) [Golgi] + diglyceride (1-18:0, 2-18:1) [Golgi membrane]
   Genes: IPT1 [YDR072C]

744. inositolphosphotransferase (PI (1-18:0, 2-18:1) MIPC-C (C26)), EC 2.-.-.-
   mannosylinositol phosphorylceramide C (C26) [Golgi] + 1-phosphatidyl-1D-myo-inositol (1-18:0, 2-18:1) [Golgi membrane] → inositol phosphomannosylinositol phosphoceramide C (C26) [Golgi] + diglyceride (1-18:0, 2-18:1) [Golgi membrane]
   Genes: IPT1 [YDR072C]

745. inositolphosphotransferase (PI (1-18:0, 2-18:1) MIPC-D (C24)), EC 2.-.-.-
   mannosylinositol phosphorylceramide D (C24) [Golgi] + 1-phosphatidyl-1D-myo-inositol (1-18:0, 2-18:1) [Golgi membrane] → inositol phosphomannosylinositol phosphoceramide D (C24) [Golgi] + diglyceride (1-18:0, 2-18:1) [Golgi membrane]
   Genes: IPT1 [YDR072C]

746. inositolphosphotransferase (PI (1-18:0, 2-18:1) MIPC-D (C26)), EC 2.-.-.-
   mannosylinositol phosphorylceramide D (C26) [Golgi] + 1-phosphatidyl-1D-myo-inositol (1-18:0, 2-18:1) [Golgi membrane] → inositol phosphomannosylinositol phosphoceramide D (C26) [Golgi] + diglyceride (1-18:0, 2-18:1) [Golgi membrane]
   Genes: IPT1 [YDR072C]

747. IPC synthase (PI (1-18:0, 2-18:1) ceramide-1 (C24)), EC 2.-.-.-
   ceramide-1 (C24) [Golgi] + 1-phosphatidyl-1D-myo-inositol (1-18:0, 2-18:1) [Golgi membrane] → inositol-P-ceramide A (C24) [Golgi] + diglyceride (1-18:0, 2-18:1) [Golgi membrane]
   Genes: KEI1 [YDR367W] and AUR1 [YKL004W]

748. IPC synthase (PI (1-18:0, 2-18:1) ceramide-1 (C26)), EC 2.-.-.-
   ceramide-1 (C26) [Golgi] + 1-phosphatidyl-1D-myo-inositol (1-18:0, 2-18:1) [Golgi membrane] → inositol-P-ceramide A (C26) [Golgi] + diglyceride (1-18:0, 2-18:1) [Golgi membrane]
   Genes: KEI1 [YDR367W] and AUR1 [YKL004W]

749. IPC synthase (PI (1-18:0, 2-18:1) ceramide-2 (C24)), EC 2.-.-.-
   ceramide-2 (C24) [Golgi] + 1-phosphatidyl-1D-myo-inositol (1-18:0, 2-18:1) [Golgi membrane] → inositol-P-ceramide B (C24) [Golgi] + diglyceride (1-18:0, 2-18:1) [Golgi membrane]
   Genes: KEI1 [YDR367W] and AUR1 [YKL004W]

750. IPC synthase (PI (1-18:0, 2-18:1) ceramide-2 (C26)), EC 2.-.-.-
   ceramide-2 (C26) [Golgi] + 1-phosphatidyl-1D-myo-inositol (1-18:0, 2-18:1) [Golgi membrane] → inositol-P-ceramide B (C26) [Golgi] + diglyceride (1-18:0, 2-18:1) [Golgi membrane]
   Genes: KEI1 [YDR367W] and AUR1 [YKL004W]

751. IPC synthase (PI (1-18:0, 2-18:1) ceramide-4 (C24)), EC 2.-.-.-
   ceramide-4 (C24) [Golgi] + 1-phosphatidyl-1D-myo-inositol (1-18:0, 2-18:1) [Golgi membrane] → inositol-P-ceramide D (C24) [Golgi] + diglyceride (1-18:0, 2-18:1) [Golgi membrane]
   Genes: KEI1 [YDR367W] and AUR1 [YKL004W]

752. IPC synthase (PI (1-18:0, 2-18:1) ceramide-4 (C26)), EC 2.-.-.-
   ceramide-4 (C26) [Golgi] + 1-phosphatidyl-1D-myo-inositol (1-18:0, 2-18:1) [Golgi membrane] → inositol-P-ceramide D (C26) [Golgi] + diglyceride (1-18:0, 2-18:1) [Golgi membrane]
   Genes: KEI1 [YDR367W] and AUR1 [YKL004W]

753. 1-phosphatidyl-1D-myo-inositol (1-18:0, 2-18:1) transport, ER membrane-vacuolar membrane
   1-phosphatidyl-1D-myo-inositol (1-18:0, 2-18:1) [endoplasmic reticulum membrane] ⇌ 1-phosphatidyl-1D-myo-inositol (1-18:0, 2-18:1) [vacuolar membrane]

754. 1-phosphatidyl-1D-myo-inositol (1-18:0, 2-18:1) transport, ER membrane-cell envelope
   1-phosphatidyl-1D-myo-inositol (1-18:0, 2-18:1) [endoplasmic reticulum membrane] ⇌ 1-phosphatidyl-1D-myo-inositol (1-18:0, 2-18:1) [cell envelope]

755. 1-phosphatidyl-1D-myo-inositol (1-18:0, 2-18:1) transport, ER membrane-nucleus
   1-phosphatidyl-1D-myo-inositol (1-18:0, 2-18:1) [endoplasmic reticulum membrane] ⇌ 1-phosphatidyl-1D-myo-inositol (1-18:0, 2-18:1) [nucleus]

756. 1-phosphatidyl-1D-myo-inositol (1-18:1, 2-18:1) transport, cytoplasm-ER membrane
   1-phosphatidyl-1D-myo-inositol (1-18:1, 2-18:1) [cytoplasm] ⇌ 1-phosphatidyl-1D-myo-inositol (1-18:1, 2-18:1) [endoplasmic reticulum membrane]

757. 1-phosphatidyl-1D-myo-inositol (1-18:1, 2-18:1) transport, ER membrane-Golgi membrane
   1-phosphatidyl-1D-myo-inositol (1-18:1, 2-18:1) [endoplasmic reticulum membrane] ⇌ 1-phosphatidyl-1D-myo-inositol (1-18:1, 2-18:1) [Golgi membrane]

758. inositolphosphotransferase (PI (1-18:1, 2-18:1) MIPC-A (C24)), EC 2.-.-.-
   mannosylinositol phosphorylceramide A (C24) [Golgi] + 1-phosphatidyl-1D-myo-inositol (1-18:1, 2-18:1) [Golgi membrane] → inositol phosphomannosylinositol phosphoceramide A (C24) [Golgi] + diglyceride (1-18:1, 2-18:1) [Golgi membrane]
   Genes: IPT1 [YDR072C]

759. inositolphosphotransferase (PI (1-18:1, 2-18:1) MIPC-A (C26)), EC 2.-.-.-
   mannosylinositol phosphorylceramide A (C26) [Golgi] + 1-phosphatidyl-1D-myo-inositol (1-18:1, 2-18:1) [Golgi membrane] → inositol phosphomannosylinositol phosphoceramide A (C26) [Golgi] + diglyceride (1-18:1, 2-18:1) [Golgi membrane]
   Genes: IPT1 [YDR072C]

760. inositolphosphotransferase (PI (1-18:1, 2-18:1) MIPC-B' (C24)), EC 2.-.-.-
   mannosylinositol phosphorylceramide B' (C24) [Golgi] + 1-phosphatidyl-1D-myo-inositol (1-18:1, 2-18:1) [Golgi membrane] → inositol phosphomannosylinositol phosphoceramide B' (C24) [Golgi] + diglyceride (1-18:1, 2-18:1) [Golgi membrane]
   Genes: IPT1 [YDR072C]

761. inositolphosphotransferase (PI (1-18:1, 2-18:1) MIPC-B' (C26)), EC 2.-.-.-
   mannosylinositol phosphorylceramide B' (C26) [Golgi] + 1-phosphatidyl-1D-myo-inositol (1-18:1, 2-18:1) [Golgi membrane] → inositol phosphomannosylinositol phosphoceramide B' (C26) [Golgi] + diglyceride (1-18:1, 2-18:1) [Golgi membrane]
   Genes: IPT1 [YDR072C]

762. inositolphosphotransferase (PI (1-18:1, 2-18:1) MIPC-B (C24)), EC 2.-.-.-
   mannosylinositol phosphorylceramide B (C24) [Golgi] + 1-phosphatidyl-1D-myo-inositol (1-18:1, 2-18:1) [Golgi membrane] → inositol phosphomannosylinositol phosphoceramide B (C24) [Golgi] + diglyceride (1-18:1, 2-18:1) [Golgi membrane]
   Genes: IPT1 [YDR072C]

763. inositolphosphotransferase (PI (1-18:1, 2-18:1) MIPC-B (C26)), EC 2.-.-.-
   mannosylinositol phosphorylceramide B (C26) [Golgi] + 1-phosphatidyl-1D-myo-inositol (1-18:1, 2-18:1) [Golgi membrane] → inositol phosphomannosylinositol phosphoceramide B (C26) [Golgi] + diglyceride (1-18:1, 2-18:1) [Golgi membrane]
   Genes: IPT1 [YDR072C]

764. inositolphosphotransferase (PI (1-18:1, 2-18:1) MIPC-C (C24)), EC 2.-.-.-
   mannosylinositol phosphorylceramide C (C24) [Golgi] + 1-phosphatidyl-1D-myo-inositol (1-18:1, 2-18:1) [Golgi membrane] → inositol phosphomannosylinositol phosphoceramide C (C24) [Golgi] + diglyceride (1-18:1, 2-18:1) [Golgi membrane]
   Genes: IPT1 [YDR072C]

765. inositolphosphotransferase (PI (1-18:1, 2-18:1) MIPC-C (C26)), EC 2.-.-.-
   mannosylinositol phosphorylceramide C (C26) [Golgi] + 1-phosphatidyl-1D-myo-inositol (1-18:1, 2-18:1) [Golgi membrane] → inositol phosphomannosylinositol phosphoceramide C (C26) [Golgi] + diglyceride (1-18:1, 2-18:1) [Golgi membrane]
   Genes: IPT1 [YDR072C]

766. inositolphosphotransferase (PI (1-18:1, 2-18:1) MIPC-D (C24)), EC 2.-.-.-
   mannosylinositol phosphorylceramide D (C24) [Golgi] + 1-phosphatidyl-1D-myo-inositol (1-18:1, 2-18:1) [Golgi membrane] → inositol phosphomannosylinositol phosphoceramide D (C24) [Golgi] + diglyceride (1-18:1, 2-18:1) [Golgi membrane]
   Genes: IPT1 [YDR072C]

767. inositolphosphotransferase (PI (1-18:1, 2-18:1) MIPC-D (C26)), EC 2.-.-.-
   mannosylinositol phosphorylceramide D (C26) [Golgi] + 1-phosphatidyl-1D-myo-inositol (1-18:1, 2-18:1) [Golgi membrane] → inositol phosphomannosylinositol phosphoceramide D (C26) [Golgi] + diglyceride (1-18:1, 2-18:1) [Golgi membrane]
   Genes: IPT1 [YDR072C]

Subsystem: Transport